Reactions with no subsystem in an organism or community that the file does not name (part 27 of 106)
Subsystem of modelKMX_Inulinase (edkerk/pcSecYeastSpecies), a genome-scale metabolic model of an organism or community that the file does not name. It holds 17131 reactions and 738 genes.

5675. KLMA_40179_OG_M1_GOG_G2 Mature
   KLMA 40179 OG M1 GOG G2[Golgi] → KLMA 40179 OG M1 GOG G2 mature[Golgi]  (Golgi)

5676. KLMA 40217 OG M1 M9 ERAD2B
   KLMA_40217_OG_M1_M9_misf → KLMA_40217_OG_M1_M9_misf_G1  (endoplasmic reticulum)

5677. KLMA 40217 OG M1 M9 GPImisfoldII
   KLMA_40217_OG_M1_M9_misf_G3 → KLMA_40217_OG_M1_M9_misf_G4  (endoplasmic reticulum)

5678. KLMA_40217_OG_M1_M9_Survaliancecplx formation of misfoled protein_Yos9p_Hrd3p_Hrd1p_Usa1p_Der1p
   KLMA_40217_OG_M1_M9_misf_G4 → KLMA_40217_OG_M1_M9_misf_G5  (endoplasmic reticulum)

5679. KLMA_40217_degradation_misfolding_c
   KLMA 40217 misfolding → KLMA 40217 subunit  (cytoplasm)

5680. r_KLMA_40217_subunit_degradation
   1294 ATP + 1294 H2O + KLMA 40217 subunit → 1294 H+ + 1294 ADP + 1294 phosphate + 54 L-glycine + 82 L-serine + 55 L-glutamate + 45 L-glutamine + 57 L-aspartate + 59 L-alanine + 50 L-asparagine + 40 L-arginine + 58 L-threonine + 18 L-cysteine + 11 L-tryptophan + 28 L-methionine + 85 L-leucine + 57 L-valine + 67 L-isoleucine + 53 L-lysine + 41 L-proline + 22 L-histidine + 61 L-phenylalanine + 54 L-tyrosine  (cytoplasm)

5681. KLMA 40217 OG M1 M9 cycle accumulation
   KLMA_40217_OG_M1_M9_misf → KLMA_40217_OG_M1_M9_misf2  (endoplasmic reticulum)

5682. KLMA 40217 OG M1 M8 GLNG Golgi N linked glycosylation I sec Och1p complex
   5 GDP-alpha-D-mannose[Golgi] + KLMA 40217 OG M1 M8[Golgi] → 5 GDP[Golgi] + KLMA 40217 OG M1 M8 GNG G1[Golgi]  (Golgi)

5683. KLMA 40217 OG M1 M8 GLNG Golgi N linked glycosylation II sec MPOLI complex
   5 GDP-alpha-D-mannose[Golgi] + KLMA 40217 OG M1 M8 GNG G1[Golgi] → 5 GDP[Golgi] + KLMA 40217 OG M1 M8 GNG G2[Golgi]  (Golgi)

5684. KLMA 40217 OG M1 M8 GLNG Golgi N linked glycosylation III sec MPoLII complex
   39 GDP-alpha-D-mannose[Golgi] + KLMA 40217 OG M1 M8 GNG G2[Golgi] → 39 GDP[Golgi] + KLMA 40217 OG M1 M8 GNG G3[Golgi]  (Golgi)

5685. KLMA 40217 OG M1 M8 GLNG Golgi N linked glycosylation II sec Mnn1p Mnn2p Mnn5p complex
   5 GDP-alpha-D-mannose[Golgi] + KLMA 40217 OG M1 M8 GNG G3[Golgi] → 5 GDP[Golgi] + KLMA 40217 OG M1 M8 GNG G4[Golgi]  (Golgi)

5686. KLMA 40217 OG M1 M8 GNG G4 GLOG Golgi O linked manosylation I sec Kre2p ktr1p ktr3p complex
   3 GDP-alpha-D-mannose[Golgi] + KLMA 40217 OG M1 M8 GNG G4[Golgi] → 3 GDP[Golgi] + KLMA 40217 OG M1 M8 GNG G4 GOG G1[Golgi]  (Golgi)

5687. KLMA 40217 OG M1 M8 GNG G4 GLOG Golgi O linked manosylation II sec Mnn1p complex
   2 GDP-alpha-D-mannose[Golgi] + KLMA 40217 OG M1 M8 GNG G4 GOG G1[Golgi] → 2 GDP[Golgi] + KLMA 40217 OG M1 M8 GNG G4 GOG G2[Golgi]  (Golgi)

5688. KLMA_40217_OG_M1_M8_GNG_G4_GOG_G2 Mature
   KLMA 40217 OG M1 M8 GNG G4 GOG G2[Golgi] → KLMA 40217 OG M1 M8 GNG G4 GOG G2 mature[Golgi]  (Golgi)

5689. KLMA_40238 folding into m
   KLMA 40238 peptide → KLMA 40238 folding  (mitochondrion)

5690. KLMA_40238 Misfolding
   KLMA 40238 folding → KLMA 40238 misfolding  (mitochondrion)

5691. KLMA_40238 Misfolding
   KLMA 40238 misfolding → KLMA 40238 subunit  (mitochondrion)

5692. KLMA_40244_ERAD2B
   KLMA_40244_misf → KLMA_40244_misf_G1  (endoplasmic reticulum)

5693. KLMA_40244_ER no real function3
   KLMA_40244_misf_G1 → KLMA_40244_misf_G2  (endoplasmic reticulum)

5694. KLMA_40244_ER no real function4
   KLMA_40244_misf_G2 → KLMA_40244_misf_G3  (endoplasmic reticulum)

5695. KLMA 40244 GPImisfoldII
   KLMA_40244_misf_G3 → KLMA_40244_misf_G4  (endoplasmic reticulum)

5696. KLMA_40244_Survaliancecplx formation of misfoled protein_Yos9p_Hrd3p_Hrd1p_Usa1p_Der1p
   KLMA_40244_misf_G4 → KLMA_40244_misf_G5  (endoplasmic reticulum)

5697. KLMA 40244 ERAD sec Dsk2p Rad23p Uba1p complex
   KLMA 40244 misf G6 → KLMA 40244 misfolding  (cytoplasm)

5698. KLMA_40244_degradation_misfolding_c
   KLMA 40244 misfolding → KLMA 40244 subunit  (cytoplasm)

5699. r_KLMA_40244_subunit_degradation
   1946 ATP + 1946 H2O + KLMA 40244 subunit → 1946 H+ + 1946 ADP + 1946 phosphate + 107 L-glycine + 128 L-serine + 92 L-glutamate + 54 L-glutamine + 66 L-aspartate + 94 L-alanine + 58 L-asparagine + 69 L-arginine + 88 L-threonine + 30 L-cysteine + 19 L-tryptophan + 40 L-methionine + 130 L-leucine + 95 L-valine + 83 L-isoleucine + 82 L-lysine + 65 L-proline + 30 L-histidine + 95 L-phenylalanine + 73 L-tyrosine  (cytoplasm)

5700. KLMA_40244_cycle_accumulation
   KLMA_40244_misf → KLMA_40244_misf2  (endoplasmic reticulum)

5701. KLMA_40244 Mature
   KLMA_40244[Golgi] → KLMA 40244 mature[Golgi]  (Golgi)

5702. KLMA_40245_ERAD2B
   KLMA_40245_misf → KLMA_40245_misf_G1  (endoplasmic reticulum)

5703. KLMA_40245_ER no real function3
   KLMA_40245_misf_G1 → KLMA_40245_misf_G2  (endoplasmic reticulum)

5704. KLMA_40245_ER no real function4
   KLMA_40245_misf_G2 → KLMA_40245_misf_G3  (endoplasmic reticulum)

5705. KLMA 40245 GPImisfoldII
   KLMA_40245_misf_G3 → KLMA_40245_misf_G4  (endoplasmic reticulum)

5706. KLMA_40245_Survaliancecplx formation of misfoled protein_Yos9p_Hrd3p_Hrd1p_Usa1p_Der1p
   KLMA_40245_misf_G4 → KLMA_40245_misf_G5  (endoplasmic reticulum)

5707. KLMA 40245 ERAD sec Dsk2p Rad23p Uba1p complex
   KLMA 40245 misf G6 → KLMA 40245 misfolding  (cytoplasm)

5708. KLMA_40245_degradation_misfolding_c
   KLMA 40245 misfolding → KLMA 40245 subunit  (cytoplasm)

5709. r_KLMA_40245_subunit_degradation
   1969 ATP + 1969 H2O + KLMA 40245 subunit → 1969 H+ + 1969 ADP + 1969 phosphate + 101 L-glycine + 132 L-serine + 87 L-glutamate + 53 L-glutamine + 65 L-aspartate + 108 L-alanine + 65 L-asparagine + 67 L-arginine + 84 L-threonine + 28 L-cysteine + 22 L-tryptophan + 40 L-methionine + 128 L-leucine + 97 L-valine + 84 L-isoleucine + 94 L-lysine + 60 L-proline + 29 L-histidine + 99 L-phenylalanine + 73 L-tyrosine  (cytoplasm)

5710. KLMA_40245_cycle_accumulation
   KLMA_40245_misf → KLMA_40245_misf2  (endoplasmic reticulum)

5711. KLMA_40245 Mature
   KLMA_40245[Golgi] → KLMA 40245 mature[Golgi]  (Golgi)

5712. KLMA 40257 M9 ERAD2B
   KLMA_40257_M9_misf → KLMA_40257_M9_misf_G1  (endoplasmic reticulum)

5713. KLMA 40257 M9 GPImisfoldII
   KLMA_40257_M9_misf_G3 → KLMA_40257_M9_misf_G4  (endoplasmic reticulum)

5714. KLMA 40257 M9 sec Cue1p Ubc6p Ubc7p Hrd1p Hrd3p Der1p complex
   KLMA_40257_M9_misf_G4 → KLMA_40257_M9_misf_G5  (endoplasmic reticulum)

5715. KLMA 40257 M9 ERADM2 sec Cue1p Ubc6p Ubc7p Doa10p complex
   KLMA_40257_M9_misf_G4 → KLMA_40257_M9_misf_G5  (endoplasmic reticulum)

5716. KLMA_40257_degradation_misfolding_c
   KLMA 40257 misfolding → KLMA 40257 subunit  (cytoplasm)

5717. r_KLMA_40257_subunit_degradation
   958 ATP + 958 H2O + KLMA 40257 subunit → 958 H+ + 958 ADP + 958 phosphate + 46 L-glycine + 45 L-serine + 31 L-glutamate + 16 L-glutamine + 31 L-aspartate + 27 L-alanine + 45 L-asparagine + 22 L-arginine + 41 L-threonine + 14 L-cysteine + 21 L-tryptophan + 14 L-methionine + 88 L-leucine + 42 L-valine + 55 L-isoleucine + 49 L-lysine + 33 L-proline + 29 L-histidine + 47 L-phenylalanine + 42 L-tyrosine  (cytoplasm)

5718. KLMA 40257 M9 cycle accumulation
   KLMA_40257_M9_misf → KLMA_40257_M9_misf2  (endoplasmic reticulum)

5719. KLMA 40257 M8 GLNG Golgi N linked glycosylation I sec Och1p complex
   2 GDP-alpha-D-mannose[Golgi] + KLMA 40257 M8[Golgi] → 2 GDP[Golgi] + KLMA 40257 M8 GNG G1[Golgi]  (Golgi)

5720. KLMA 40257 M8 GLNG Golgi N linked glycosylation II sec MPOLI complex
   2 GDP-alpha-D-mannose[Golgi] + KLMA 40257 M8 GNG G1[Golgi] → 2 GDP[Golgi] + KLMA 40257 M8 GNG G2[Golgi]  (Golgi)

5721. KLMA 40257 M8 GLNG Golgi N linked glycosylation III sec MPoLII complex
   15.6 GDP-alpha-D-mannose[Golgi] + KLMA 40257 M8 GNG G2[Golgi] → 15.6 GDP[Golgi] + KLMA 40257 M8 GNG G3[Golgi]  (Golgi)

5722. KLMA 40257 M8 GLNG Golgi N linked glycosylation II sec Mnn1p Mnn2p Mnn5p complex
   2 GDP-alpha-D-mannose[Golgi] + KLMA 40257 M8 GNG G3[Golgi] → 2 GDP[Golgi] + KLMA 40257 M8 GNG G4[Golgi]  (Golgi)

5723. KLMA_40257_M8_GNG_G4 Mature
   KLMA 40257 M8 GNG G4[Golgi] → KLMA 40257 M8 GNG G4 mature[Golgi]  (Golgi)

5724. KLMA_40259 folding into m
   KLMA 40259 peptide → KLMA 40259 folding  (mitochondrion)

5725. KLMA_40259 Misfolding
   KLMA 40259 folding → KLMA 40259 misfolding  (mitochondrion)

5726. KLMA_40259 Misfolding
   KLMA 40259 misfolding → KLMA 40259 subunit  (mitochondrion)

5727. KLMA_40266_ERAD2B
   KLMA_40266_misf → KLMA_40266_misf_G1  (endoplasmic reticulum)

5728. KLMA_40266_ER no real function3
   KLMA_40266_misf_G1 → KLMA_40266_misf_G2  (endoplasmic reticulum)

5729. KLMA_40266_ER no real function4
   KLMA_40266_misf_G2 → KLMA_40266_misf_G3  (endoplasmic reticulum)

5730. KLMA 40266 GPImisfoldII
   KLMA_40266_misf_G3 → KLMA_40266_misf_G4  (endoplasmic reticulum)

5731. KLMA_40266_Survaliancecplx formation of misfoled protein_Yos9p_Hrd3p_Hrd1p_Usa1p_Der1p
   KLMA_40266_misf_G4 → KLMA_40266_misf_G5  (endoplasmic reticulum)

5732. KLMA 40266 ERAD sec Dsk2p Rad23p Uba1p complex
   KLMA 40266 misf G6 → KLMA 40266 misfolding  (cytoplasm)

5733. KLMA_40266_degradation_misfolding_c
   KLMA 40266 misfolding → KLMA 40266 subunit  (cytoplasm)

5734. r_KLMA_40266_subunit_degradation
   1025 ATP + 1025 H2O + KLMA 40266 subunit → 1025 H+ + 1025 ADP + 1025 phosphate + 40 L-glycine + 64 L-serine + 39 L-glutamate + 24 L-glutamine + 45 L-aspartate + 42 L-alanine + 45 L-asparagine + 36 L-arginine + 39 L-threonine + 17 L-cysteine + 19 L-tryptophan + 19 L-methionine + 82 L-leucine + 40 L-valine + 55 L-isoleucine + 56 L-lysine + 32 L-proline + 21 L-histidine + 37 L-phenylalanine + 38 L-tyrosine  (cytoplasm)

5735. KLMA_40266_cycle_accumulation
   KLMA_40266_misf → KLMA_40266_misf2  (endoplasmic reticulum)

5736. KLMA_40266 Mature
   KLMA_40266[Golgi] → KLMA 40266 mature[Golgi]  (Golgi)

5737. KLMA_40266_mature_GLER3_final demand
   KLMA_40266_mature → KLMA_40266_folding  (endoplasmic reticulum)

5738. KLMA 40267 OG M1 M9 ERAD2B
   KLMA_40267_OG_M1_M9_misf → KLMA_40267_OG_M1_M9_misf_G1  (endoplasmic reticulum)

5739. KLMA 40267 OG M1 M9 GPImisfoldII
   KLMA_40267_OG_M1_M9_misf_G3 → KLMA_40267_OG_M1_M9_misf_G4  (endoplasmic reticulum)

5740. KLMA_40267_OG_M1_M9_Survaliancecplx formation of misfoled protein_Yos9p_Hrd3p_Hrd1p_Usa1p_Der1p
   KLMA_40267_OG_M1_M9_misf_G4 → KLMA_40267_OG_M1_M9_misf_G5  (endoplasmic reticulum)

5741. KLMA_40267_degradation_misfolding_c
   KLMA 40267 misfolding → KLMA 40267 subunit  (cytoplasm)

5742. r_KLMA_40267_subunit_degradation
   590 ATP + 590 H2O + KLMA 40267 subunit → 590 H+ + 590 ADP + 590 phosphate + 18 L-glycine + 34 L-serine + 24 L-glutamate + 20 L-glutamine + 43 L-aspartate + 18 L-alanine + 31 L-asparagine + 17 L-arginine + 25 L-threonine + 2 L-cysteine + 11 L-tryptophan + 13 L-methionine + 40 L-leucine + 19 L-valine + 27 L-isoleucine + 36 L-lysine + 29 L-proline + 6 L-histidine + 27 L-phenylalanine + 15 L-tyrosine  (cytoplasm)

5743. KLMA 40267 OG M1 M9 cycle accumulation
   KLMA_40267_OG_M1_M9_misf → KLMA_40267_OG_M1_M9_misf2  (endoplasmic reticulum)

5744. KLMA 40267 OG M1 M8 GLNG Golgi N linked glycosylation I sec Och1p complex
   2 GDP-alpha-D-mannose[Golgi] + KLMA 40267 OG M1 M8[Golgi] → 2 GDP[Golgi] + KLMA 40267 OG M1 M8 GNG G1[Golgi]  (Golgi)

5745. KLMA 40267 OG M1 M8 GLNG Golgi N linked glycosylation II sec MPOLI complex
   2 GDP-alpha-D-mannose[Golgi] + KLMA 40267 OG M1 M8 GNG G1[Golgi] → 2 GDP[Golgi] + KLMA 40267 OG M1 M8 GNG G2[Golgi]  (Golgi)

5746. KLMA 40267 OG M1 M8 GLNG Golgi N linked glycosylation III sec MPoLII complex
   15.6 GDP-alpha-D-mannose[Golgi] + KLMA 40267 OG M1 M8 GNG G2[Golgi] → 15.6 GDP[Golgi] + KLMA 40267 OG M1 M8 GNG G3[Golgi]  (Golgi)

5747. KLMA 40267 OG M1 M8 GLNG Golgi N linked glycosylation II sec Mnn1p Mnn2p Mnn5p complex
   2 GDP-alpha-D-mannose[Golgi] + KLMA 40267 OG M1 M8 GNG G3[Golgi] → 2 GDP[Golgi] + KLMA 40267 OG M1 M8 GNG G4[Golgi]  (Golgi)

5748. KLMA 40267 OG M1 M8 GNG G4 GLOG Golgi O linked manosylation I sec Kre2p ktr1p ktr3p complex
   3 GDP-alpha-D-mannose[Golgi] + KLMA 40267 OG M1 M8 GNG G4[Golgi] → 3 GDP[Golgi] + KLMA 40267 OG M1 M8 GNG G4 GOG G1[Golgi]  (Golgi)

5749. KLMA 40267 OG M1 M8 GNG G4 GLOG Golgi O linked manosylation II sec Mnn1p complex
   2 GDP-alpha-D-mannose[Golgi] + KLMA 40267 OG M1 M8 GNG G4 GOG G1[Golgi] → 2 GDP[Golgi] + KLMA 40267 OG M1 M8 GNG G4 GOG G2[Golgi]  (Golgi)

5750. KLMA_40267_OG_M1_M8_GNG_G4_GOG_G2 Mature
   KLMA 40267 OG M1 M8 GNG G4 GOG G2[Golgi] → KLMA 40267 OG M1 M8 GNG G4 GOG G2 mature[Golgi]  (Golgi)

5751. KLMA 40267 OG M1 M8 GNG G4 GOG G2 mature transportFromGolgiToOthercompartment
   KLMA 40267 OG M1 M8 GNG G4 GOG G2 mature[Golgi] → KLMA 40267 folding[Golgi]  (Golgi)

5752. sec_Och1p_complex_formation
   KLMA 40267 folding[Golgi] → sec Och1p complex[Golgi]  (Golgi)

5753. KLMA_40309_ERAD2B
   KLMA_40309_misf → KLMA_40309_misf_G1  (endoplasmic reticulum)

5754. KLMA_40309_ER no real function3
   KLMA_40309_misf_G1 → KLMA_40309_misf_G2  (endoplasmic reticulum)

5755. KLMA_40309_ER no real function4
   KLMA_40309_misf_G2 → KLMA_40309_misf_G3  (endoplasmic reticulum)

5756. KLMA 40309 GPImisfoldII
   KLMA_40309_misf_G3 → KLMA_40309_misf_G4  (endoplasmic reticulum)

5757. KLMA 40309 sec Cue1p Ubc6p Ubc7p Hrd1p Hrd3p Der1p complex
   KLMA_40309_misf_G4 → KLMA_40309_misf_G5  (endoplasmic reticulum)

5758. KLMA_40309_ERADM2_sec_Cue1p_Ubc6p_Ubc7p_Doa10p_complex
   KLMA_40309_misf_G4 → KLMA_40309_misf_G5  (endoplasmic reticulum)

5759. KLMA 40309 ERAD sec Dsk2p Rad23p Uba1p complex
   KLMA 40309 misf G6 → KLMA 40309 misfolding  (cytoplasm)

5760. KLMA_40309_degradation_misfolding_c
   KLMA 40309 misfolding → KLMA 40309 subunit  (cytoplasm)

5761. r_KLMA_40309_subunit_degradation
   256 ATP + 256 H2O + KLMA 40309 subunit → 256 H+ + 256 ADP + 256 phosphate + 8 L-glycine + 26 L-serine + 9 L-glutamate + 9 L-glutamine + 11 L-aspartate + 10 L-alanine + 9 L-asparagine + 11 L-arginine + 9 L-threonine + 2 L-cysteine + L-tryptophan + 2 L-methionine + 27 L-leucine + 15 L-valine + 7 L-isoleucine + 16 L-lysine + 9 L-proline + 6 L-histidine + 5 L-phenylalanine + 6 L-tyrosine  (cytoplasm)

5762. KLMA_40309_cycle_accumulation
   KLMA_40309_misf → KLMA_40309_misf2  (endoplasmic reticulum)

5763. KLMA_40309 Mature
   KLMA_40309[Golgi] → KLMA 40309 mature[Golgi]  (Golgi)

5764. KLMA 40337 OG M1 M9 ERAD2B
   KLMA_40337_OG_M1_M9_misf → KLMA_40337_OG_M1_M9_misf_G1  (endoplasmic reticulum)

5765. KLMA 40337 OG M1 M9 GPImisfoldII
   KLMA_40337_OG_M1_M9_misf_G3 → KLMA_40337_OG_M1_M9_misf_G4  (endoplasmic reticulum)

5766. KLMA_40337_OG_M1_M9_Survaliancecplx formation of misfoled protein_Yos9p_Hrd3p_Hrd1p_Usa1p_Der1p
   KLMA_40337_OG_M1_M9_misf_G4 → KLMA_40337_OG_M1_M9_misf_G5  (endoplasmic reticulum)

5767. KLMA_40337_degradation_misfolding_c
   KLMA 40337 misfolding → KLMA 40337 subunit  (cytoplasm)

5768. r_KLMA_40337_subunit_degradation
   1072 ATP + 1072 H2O + KLMA 40337 subunit → 1072 H+ + 1072 ADP + 1072 phosphate + 27 L-glycine + 64 L-serine + 43 L-glutamate + 37 L-glutamine + 42 L-aspartate + 39 L-alanine + 38 L-asparagine + 45 L-arginine + 36 L-threonine + 11 L-cysteine + 26 L-tryptophan + 25 L-methionine + 98 L-leucine + 48 L-valine + 49 L-isoleucine + 53 L-lysine + 27 L-proline + 21 L-histidine + 59 L-phenylalanine + 38 L-tyrosine  (cytoplasm)

5769. KLMA 40337 OG M1 M9 cycle accumulation
   KLMA_40337_OG_M1_M9_misf → KLMA_40337_OG_M1_M9_misf2  (endoplasmic reticulum)

5770. KLMA 40337 OG M1 M8 GLNG Golgi N linked glycosylation I sec Och1p complex
   2 GDP-alpha-D-mannose[Golgi] + KLMA 40337 OG M1 M8[Golgi] → 2 GDP[Golgi] + KLMA 40337 OG M1 M8 GNG G1[Golgi]  (Golgi)

5771. KLMA 40337 OG M1 M8 GLNG Golgi N linked glycosylation II sec MPOLI complex
   2 GDP-alpha-D-mannose[Golgi] + KLMA 40337 OG M1 M8 GNG G1[Golgi] → 2 GDP[Golgi] + KLMA 40337 OG M1 M8 GNG G2[Golgi]  (Golgi)

5772. KLMA 40337 OG M1 M8 GLNG Golgi N linked glycosylation III sec MPoLII complex
   15.6 GDP-alpha-D-mannose[Golgi] + KLMA 40337 OG M1 M8 GNG G2[Golgi] → 15.6 GDP[Golgi] + KLMA 40337 OG M1 M8 GNG G3[Golgi]  (Golgi)

5773. KLMA 40337 OG M1 M8 GLNG Golgi N linked glycosylation II sec Mnn1p Mnn2p Mnn5p complex
   2 GDP-alpha-D-mannose[Golgi] + KLMA 40337 OG M1 M8 GNG G3[Golgi] → 2 GDP[Golgi] + KLMA 40337 OG M1 M8 GNG G4[Golgi]  (Golgi)

5774. KLMA 40337 OG M1 M8 GNG G4 GLOG Golgi O linked manosylation I sec Kre2p ktr1p ktr3p complex
   3 GDP-alpha-D-mannose[Golgi] + KLMA 40337 OG M1 M8 GNG G4[Golgi] → 3 GDP[Golgi] + KLMA 40337 OG M1 M8 GNG G4 GOG G1[Golgi]  (Golgi)

5775. KLMA 40337 OG M1 M8 GNG G4 GLOG Golgi O linked manosylation II sec Mnn1p complex
   2 GDP-alpha-D-mannose[Golgi] + KLMA 40337 OG M1 M8 GNG G4 GOG G1[Golgi] → 2 GDP[Golgi] + KLMA 40337 OG M1 M8 GNG G4 GOG G2[Golgi]  (Golgi)

5776. KLMA_40337_OG_M1_M8_GNG_G4_GOG_G2 Mature
   KLMA 40337 OG M1 M8 GNG G4 GOG G2[Golgi] → KLMA 40337 OG M1 M8 GNG G4 GOG G2 mature[Golgi]  (Golgi)

5777. KLMA 40343 OG M1 M9 ERAD2B
   KLMA_40343_OG_M1_M9_misf → KLMA_40343_OG_M1_M9_misf_G1  (endoplasmic reticulum)

5778. KLMA 40343 OG M1 M9 GPImisfoldII
   KLMA_40343_OG_M1_M9_misf_G3 → KLMA_40343_OG_M1_M9_misf_G4  (endoplasmic reticulum)

5779. KLMA_40343_OG_M1_M9_Survaliancecplx formation of misfoled protein_Yos9p_Hrd3p_Hrd1p_Usa1p_Der1p
   KLMA_40343_OG_M1_M9_misf_G4 → KLMA_40343_OG_M1_M9_misf_G5  (endoplasmic reticulum)

5780. KLMA_40343_degradation_misfolding_c
   KLMA 40343 misfolding → KLMA 40343 subunit  (cytoplasm)

5781. r_KLMA_40343_subunit_degradation
   338 ATP + 338 H2O + KLMA 40343 subunit → 338 H+ + 338 ADP + 338 phosphate + 22 L-glycine + 14 L-serine + 13 L-glutamate + 13 L-glutamine + 14 L-aspartate + 16 L-alanine + 10 L-asparagine + 4 L-arginine + 12 L-threonine + 2 L-cysteine + L-tryptophan + 9 L-methionine + 20 L-leucine + 18 L-valine + 24 L-isoleucine + 28 L-lysine + 15 L-proline + 4 L-histidine + 12 L-phenylalanine + 10 L-tyrosine  (cytoplasm)

5782. KLMA 40343 OG M1 M9 cycle accumulation
   KLMA_40343_OG_M1_M9_misf → KLMA_40343_OG_M1_M9_misf2  (endoplasmic reticulum)

5783. KLMA 40343 OG M1 M8 GLNG Golgi N linked glycosylation I sec Och1p complex
   4 GDP-alpha-D-mannose[Golgi] + KLMA 40343 OG M1 M8[Golgi] → 4 GDP[Golgi] + KLMA 40343 OG M1 M8 GNG G1[Golgi]  (Golgi)

5784. KLMA 40343 OG M1 M8 GLNG Golgi N linked glycosylation II sec MPOLI complex
   4 GDP-alpha-D-mannose[Golgi] + KLMA 40343 OG M1 M8 GNG G1[Golgi] → 4 GDP[Golgi] + KLMA 40343 OG M1 M8 GNG G2[Golgi]  (Golgi)

5785. KLMA 40343 OG M1 M8 GLNG Golgi N linked glycosylation III sec MPoLII complex
   31.2 GDP-alpha-D-mannose[Golgi] + KLMA 40343 OG M1 M8 GNG G2[Golgi] → 31.2 GDP[Golgi] + KLMA 40343 OG M1 M8 GNG G3[Golgi]  (Golgi)

5786. KLMA 40343 OG M1 M8 GLNG Golgi N linked glycosylation II sec Mnn1p Mnn2p Mnn5p complex
   4 GDP-alpha-D-mannose[Golgi] + KLMA 40343 OG M1 M8 GNG G3[Golgi] → 4 GDP[Golgi] + KLMA 40343 OG M1 M8 GNG G4[Golgi]  (Golgi)

5787. KLMA 40343 OG M1 M8 GNG G4 GLOG Golgi O linked manosylation I sec Kre2p ktr1p ktr3p complex
   6 GDP-alpha-D-mannose[Golgi] + KLMA 40343 OG M1 M8 GNG G4[Golgi] → 6 GDP[Golgi] + KLMA 40343 OG M1 M8 GNG G4 GOG G1[Golgi]  (Golgi)

5788. KLMA 40343 OG M1 M8 GNG G4 GLOG Golgi O linked manosylation II sec Mnn1p complex
   4 GDP-alpha-D-mannose[Golgi] + KLMA 40343 OG M1 M8 GNG G4 GOG G1[Golgi] → 4 GDP[Golgi] + KLMA 40343 OG M1 M8 GNG G4 GOG G2[Golgi]  (Golgi)

5789. KLMA_40343_OG_M1_M8_GNG_G4_GOG_G2 Mature
   KLMA 40343 OG M1 M8 GNG G4 GOG G2[Golgi] → KLMA 40343 OG M1 M8 GNG G4 GOG G2 mature[Golgi]  (Golgi)

5790. KLMA_40343_OG_M1_M8_GNG_G4_GOG_G2_mature_GLER3_final demand
   KLMA_40343_mature → KLMA_40343_folding  (endoplasmic reticulum)

5791. KLMA_40344 folding into n
   KLMA 40344 peptide → KLMA 40344 folding  (nucleus)

5792. KLMA_40344 Misfolding
   KLMA 40344 folding → KLMA 40344 misfolding  (nucleus)

5793. KLMA_40344 Misfolding
   KLMA 40344 misfolding → KLMA 40344 subunit  (nucleus)

5794. KLMA 40359 OG M1 M9 ERAD2B
   KLMA_40359_OG_M1_M9_misf → KLMA_40359_OG_M1_M9_misf_G1  (endoplasmic reticulum)

5795. KLMA 40359 OG M1 M9 GPImisfoldII
   KLMA_40359_OG_M1_M9_misf_G3 → KLMA_40359_OG_M1_M9_misf_G4  (endoplasmic reticulum)

5796. KLMA_40359_OG_M1_M9_Survaliancecplx formation of misfoled protein_Yos9p_Hrd3p_Hrd1p_Usa1p_Der1p
   KLMA_40359_OG_M1_M9_misf_G4 → KLMA_40359_OG_M1_M9_misf_G5  (endoplasmic reticulum)

5797. KLMA_40359_degradation_misfolding_c
   KLMA 40359 misfolding → KLMA 40359 subunit  (cytoplasm)

5798. r_KLMA_40359_subunit_degradation
   491 ATP + 491 H2O + KLMA 40359 subunit → 491 H+ + 491 ADP + 491 phosphate + 29 L-glycine + 28 L-serine + 21 L-glutamate + 13 L-glutamine + 28 L-aspartate + 24 L-alanine + 23 L-asparagine + 16 L-arginine + 20 L-threonine + 2 L-cysteine + 7 L-tryptophan + 14 L-methionine + 32 L-leucine + 22 L-valine + 25 L-isoleucine + 13 L-lysine + 23 L-proline + 14 L-histidine + 13 L-phenylalanine + 12 L-tyrosine  (cytoplasm)

5799. KLMA 40359 OG M1 M9 cycle accumulation
   KLMA_40359_OG_M1_M9_misf → KLMA_40359_OG_M1_M9_misf2  (endoplasmic reticulum)

5800. KLMA 40359 OG M1 M8 GLNG Golgi N linked glycosylation I sec Och1p complex
   2 GDP-alpha-D-mannose[Golgi] + KLMA 40359 OG M1 M8[Golgi] → 2 GDP[Golgi] + KLMA 40359 OG M1 M8 GNG G1[Golgi]  (Golgi)

5801. KLMA 40359 OG M1 M8 GLNG Golgi N linked glycosylation II sec MPOLI complex
   2 GDP-alpha-D-mannose[Golgi] + KLMA 40359 OG M1 M8 GNG G1[Golgi] → 2 GDP[Golgi] + KLMA 40359 OG M1 M8 GNG G2[Golgi]  (Golgi)

5802. KLMA 40359 OG M1 M8 GLNG Golgi N linked glycosylation III sec MPoLII complex
   15.6 GDP-alpha-D-mannose[Golgi] + KLMA 40359 OG M1 M8 GNG G2[Golgi] → 15.6 GDP[Golgi] + KLMA 40359 OG M1 M8 GNG G3[Golgi]  (Golgi)

5803. KLMA 40359 OG M1 M8 GLNG Golgi N linked glycosylation II sec Mnn1p Mnn2p Mnn5p complex
   2 GDP-alpha-D-mannose[Golgi] + KLMA 40359 OG M1 M8 GNG G3[Golgi] → 2 GDP[Golgi] + KLMA 40359 OG M1 M8 GNG G4[Golgi]  (Golgi)

5804. KLMA 40359 OG M1 M8 GNG G4 GLOG Golgi O linked manosylation I sec Kre2p ktr1p ktr3p complex
   3 GDP-alpha-D-mannose[Golgi] + KLMA 40359 OG M1 M8 GNG G4[Golgi] → 3 GDP[Golgi] + KLMA 40359 OG M1 M8 GNG G4 GOG G1[Golgi]  (Golgi)

5805. KLMA 40359 OG M1 M8 GNG G4 GLOG Golgi O linked manosylation II sec Mnn1p complex
   2 GDP-alpha-D-mannose[Golgi] + KLMA 40359 OG M1 M8 GNG G4 GOG G1[Golgi] → 2 GDP[Golgi] + KLMA 40359 OG M1 M8 GNG G4 GOG G2[Golgi]  (Golgi)

5806. KLMA_40359_OG_M1_M8_GNG_G4_GOG_G2 Mature
   KLMA 40359 OG M1 M8 GNG G4 GOG G2[Golgi] → KLMA 40359 OG M1 M8 GNG G4 GOG G2 mature[Golgi]  (Golgi)

5807. KLMA 40361 OG M1 ERAD2B
   KLMA_40361_OG_M1_misf → KLMA_40361_OG_M1_misf_G1  (endoplasmic reticulum)

5808. KLMA_40361_OG_M1_ER no real function3
   KLMA_40361_OG_M1_misf_G1 → KLMA_40361_OG_M1_misf_G2  (endoplasmic reticulum)

5809. KLMA_40361_OG_M1_ER no real function4
   KLMA_40361_OG_M1_misf_G2 → KLMA_40361_OG_M1_misf_G3  (endoplasmic reticulum)

5810. KLMA 40361 OG M1 GPImisfoldII
   KLMA_40361_OG_M1_misf_G3 → KLMA_40361_OG_M1_misf_G4  (endoplasmic reticulum)

5811. KLMA_40361_OG_M1_Survaliancecplx formation of misfoled protein_Yos9p_Hrd3p_Hrd1p_Usa1p_Der1p
   KLMA_40361_OG_M1_misf_G4 → KLMA_40361_OG_M1_misf_G5  (endoplasmic reticulum)

5812. KLMA_40361_degradation_misfolding_c
   KLMA 40361 misfolding → KLMA 40361 subunit  (cytoplasm)

5813. r_KLMA_40361_subunit_degradation
   546 ATP + 546 H2O + KLMA 40361 subunit → 546 H+ + 546 ADP + 546 phosphate + 30 L-glycine + 53 L-serine + 26 L-glutamate + 11 L-glutamine + 12 L-aspartate + 26 L-alanine + 14 L-asparagine + 15 L-arginine + 17 L-threonine + 8 L-cysteine + 6 L-tryptophan + 10 L-methionine + 45 L-leucine + 29 L-valine + 44 L-isoleucine + 17 L-lysine + 13 L-proline + 5 L-histidine + 22 L-phenylalanine + 18 L-tyrosine  (cytoplasm)

5814. KLMA 40361 OG M1 cycle accumulation
   KLMA_40361_OG_M1_misf → KLMA_40361_OG_M1_misf2  (endoplasmic reticulum)

5815. KLMA 40361 OG M1 GLOG Golgi O linked manosylation I sec Kre2p ktr1p ktr3p complex
   3 GDP-alpha-D-mannose[Golgi] + KLMA 40361 OG M1[Golgi] → 3 GDP[Golgi] + KLMA 40361 OG M1 GOG G1[Golgi]  (Golgi)

5816. KLMA 40361 OG M1 GLOG Golgi O linked manosylation II sec Mnn1p complex
   2 GDP-alpha-D-mannose[Golgi] + KLMA 40361 OG M1 GOG G1[Golgi] → 2 GDP[Golgi] + KLMA 40361 OG M1 GOG G2[Golgi]  (Golgi)

5817. KLMA_40361_OG_M1_GOG_G2 Mature
   KLMA 40361 OG M1 GOG G2[Golgi] → KLMA 40361 OG M1 GOG G2 mature[Golgi]  (Golgi)

5818. KLMA_40368_DSB_PDI_II_PDI1_ERV2_Ero1p_complex Formation of folding complex with Kar2ATP and disulfide bond formation
   PDI-ox + KLMA_40368_Kar2ATPcplx → PDI + KLMA_40368_DSB  (endoplasmic reticulum)

5819. KLMA 40368 DSB OG M1 M9 GPImisfoldII
   KLMA_40368_DSB_OG_M1_M9_misf_G3 → KLMA_40368_DSB_OG_M1_M9_misf_G4  (endoplasmic reticulum)

5820. KLMA_40368_DSB_OG_M1_M9_Survaliancecplx formation of misfoled protein_Yos9p_Hrd3p_Hrd1p_Usa1p_Der1p
   KLMA_40368_DSB_OG_M1_M9_misf_G4 → KLMA_40368_DSB_OG_M1_M9_misf_G5  (endoplasmic reticulum)

5821. KLMA_40368_degradation_misfolding_c
   KLMA 40368 misfolding → KLMA 40368 subunit  (cytoplasm)

5822. r_KLMA_40368_subunit_degradation
   483 ATP + 483 H2O + KLMA 40368 subunit → 483 H+ + 483 ADP + 483 phosphate + 23 L-glycine + 18 L-serine + 25 L-glutamate + 9 L-glutamine + 21 L-aspartate + 33 L-alanine + 16 L-asparagine + 23 L-arginine + 25 L-threonine + 5 L-cysteine + 5 L-tryptophan + 5 L-methionine + 33 L-leucine + 24 L-valine + 23 L-isoleucine + 28 L-lysine + 24 L-proline + 7 L-histidine + 16 L-phenylalanine + 10 L-tyrosine  (cytoplasm)

5823. KLMA 40368 DSB OG M1 M8 GLNG Golgi N linked glycosylation I sec Och1p complex
   GDP-alpha-D-mannose[Golgi] + KLMA 40368 DSB OG M1 M8[Golgi] → GDP[Golgi] + KLMA 40368 DSB OG M1 M8 GNG G1[Golgi]  (Golgi)

5824. KLMA 40368 DSB OG M1 M8 GLNG Golgi N linked glycosylation II sec MPOLI complex
   GDP-alpha-D-mannose[Golgi] + KLMA 40368 DSB OG M1 M8 GNG G1[Golgi] → GDP[Golgi] + KLMA 40368 DSB OG M1 M8 GNG G2[Golgi]  (Golgi)

5825. KLMA 40368 DSB OG M1 M8 GLNG Golgi N linked glycosylation III sec MPoLII complex
   7.8 GDP-alpha-D-mannose[Golgi] + KLMA 40368 DSB OG M1 M8 GNG G2[Golgi] → 7.8 GDP[Golgi] + KLMA 40368 DSB OG M1 M8 GNG G3[Golgi]  (Golgi)

5826. KLMA 40368 DSB OG M1 M8 GLNG Golgi N linked glycosylation II sec Mnn1p Mnn2p Mnn5p complex
   GDP-alpha-D-mannose[Golgi] + KLMA 40368 DSB OG M1 M8 GNG G3[Golgi] → GDP[Golgi] + KLMA 40368 DSB OG M1 M8 GNG G4[Golgi]  (Golgi)

5827. KLMA 40368 DSB OG M1 M8 GNG G4 GLOG Golgi O linked manosylation I sec Kre2p ktr1p ktr3p complex
   3 GDP-alpha-D-mannose[Golgi] + KLMA 40368 DSB OG M1 M8 GNG G4[Golgi] → 3 GDP[Golgi] + KLMA 40368 DSB OG M1 M8 GNG G4 GOG G1[Golgi]  (Golgi)

5828. KLMA 40368 DSB OG M1 M8 GNG G4 GLOG Golgi O linked manosylation II sec Mnn1p complex
   2 GDP-alpha-D-mannose[Golgi] + KLMA 40368 DSB OG M1 M8 GNG G4 GOG G1[Golgi] → 2 GDP[Golgi] + KLMA 40368 DSB OG M1 M8 GNG G4 GOG G2[Golgi]  (Golgi)

5829. KLMA_40368_DSB_OG_M1_M8_GNG_G4_GOG_G2 Mature
   KLMA 40368 DSB OG M1 M8 GNG G4 GOG G2[Golgi] → KLMA 40368 DSB OG M1 M8 GNG G4 GOG G2 mature[Golgi]  (Golgi)

5830. KLMA 40391 M9 ERAD2B
   KLMA_40391_M9_misf → KLMA_40391_M9_misf_G1  (endoplasmic reticulum)

5831. KLMA 40391 M9 GPImisfoldII
   KLMA_40391_M9_misf_G3 → KLMA_40391_M9_misf_G4  (endoplasmic reticulum)

5832. KLMA_40391_M9_Survaliancecplx formation of misfoled protein_Yos9p_Hrd3p_Hrd1p_Usa1p_Der1p
   KLMA_40391_M9_misf_G4 → KLMA_40391_M9_misf_G5  (endoplasmic reticulum)

5833. KLMA_40391_degradation_misfolding_c
   KLMA 40391 misfolding → KLMA 40391 subunit  (cytoplasm)

5834. r_KLMA_40391_subunit_degradation
   458 ATP + 458 H2O + KLMA 40391 subunit → 458 H+ + 458 ADP + 458 phosphate + 29 L-glycine + 31 L-serine + 12 L-glutamate + 8 L-glutamine + 21 L-aspartate + 25 L-alanine + 27 L-asparagine + 15 L-arginine + 17 L-threonine + 4 L-cysteine + 7 L-methionine + 38 L-leucine + 25 L-valine + 34 L-isoleucine + 13 L-lysine + 17 L-proline + 11 L-histidine + 7 L-phenylalanine + 13 L-tyrosine  (cytoplasm)

5835. KLMA 40391 M9 cycle accumulation
   KLMA_40391_M9_misf → KLMA_40391_M9_misf2  (endoplasmic reticulum)

5836. KLMA 40391 M8 GLNG Golgi N linked glycosylation I sec Och1p complex
   3 GDP-alpha-D-mannose[Golgi] + KLMA 40391 M8[Golgi] → 3 GDP[Golgi] + KLMA 40391 M8 GNG G1[Golgi]  (Golgi)

5837. KLMA 40391 M8 GLNG Golgi N linked glycosylation II sec MPOLI complex
   3 GDP-alpha-D-mannose[Golgi] + KLMA 40391 M8 GNG G1[Golgi] → 3 GDP[Golgi] + KLMA 40391 M8 GNG G2[Golgi]  (Golgi)

5838. KLMA 40391 M8 GLNG Golgi N linked glycosylation III sec MPoLII complex
   23.4 GDP-alpha-D-mannose[Golgi] + KLMA 40391 M8 GNG G2[Golgi] → 23.4 GDP[Golgi] + KLMA 40391 M8 GNG G3[Golgi]  (Golgi)

5839. KLMA 40391 M8 GLNG Golgi N linked glycosylation II sec Mnn1p Mnn2p Mnn5p complex
   3 GDP-alpha-D-mannose[Golgi] + KLMA 40391 M8 GNG G3[Golgi] → 3 GDP[Golgi] + KLMA 40391 M8 GNG G4[Golgi]  (Golgi)

5840. KLMA_40391_M8_GNG_G4 Mature
   KLMA 40391 M8 GNG G4[Golgi] → KLMA 40391 M8 GNG G4 mature[Golgi]  (Golgi)

5841. KLMA_40404 folding into m
   KLMA 40404 peptide → KLMA 40404 folding  (mitochondrion)

5842. KLMA_40404 Misfolding
   KLMA 40404 folding → KLMA 40404 misfolding  (mitochondrion)

5843. KLMA_40404 Misfolding
   KLMA 40404 misfolding → KLMA 40404 subunit  (mitochondrion)

5844. KLMA_40417_ERAD2B
   KLMA_40417_misf → KLMA_40417_misf_G1  (endoplasmic reticulum)

5845. KLMA_40417_ER no real function3
   KLMA_40417_misf_G1 → KLMA_40417_misf_G2  (endoplasmic reticulum)

5846. KLMA_40417_ER no real function4
   KLMA_40417_misf_G2 → KLMA_40417_misf_G3  (endoplasmic reticulum)

5847. KLMA 40417 GPImisfoldII
   KLMA_40417_misf_G3 → KLMA_40417_misf_G4  (endoplasmic reticulum)

5848. KLMA_40417_Survaliancecplx formation of misfoled protein_Yos9p_Hrd3p_Hrd1p_Usa1p_Der1p
   KLMA_40417_misf_G4 → KLMA_40417_misf_G5  (endoplasmic reticulum)

5849. KLMA 40417 ERAD sec Dsk2p Rad23p Uba1p complex
   KLMA 40417 misf G6 → KLMA 40417 misfolding  (cytoplasm)

5850. KLMA_40417_degradation_misfolding_c
   KLMA 40417 misfolding → KLMA 40417 subunit  (cytoplasm)

5851. r_KLMA_40417_subunit_degradation
   1090 ATP + 1090 H2O + KLMA 40417 subunit → 1090 H+ + 1090 ADP + 1090 phosphate + 50 L-glycine + 72 L-serine + 61 L-glutamate + 31 L-glutamine + 44 L-aspartate + 56 L-alanine + 32 L-asparagine + 28 L-arginine + 40 L-threonine + 11 L-cysteine + 15 L-tryptophan + 32 L-methionine + 91 L-leucine + 64 L-valine + 51 L-isoleucine + 36 L-lysine + 24 L-proline + 23 L-histidine + 49 L-phenylalanine + 30 L-tyrosine  (cytoplasm)

5852. KLMA_40417_cycle_accumulation
   KLMA_40417_misf → KLMA_40417_misf2  (endoplasmic reticulum)

5853. KLMA_40417 Mature
   KLMA_40417[Golgi] → KLMA 40417 mature[Golgi]  (Golgi)

5854. KLMA_40419_ERAD2B
   KLMA_40419_misf → KLMA_40419_misf_G1  (endoplasmic reticulum)

5855. KLMA_40419_ER no real function3
   KLMA_40419_misf_G1 → KLMA_40419_misf_G2  (endoplasmic reticulum)

5856. KLMA_40419_ER no real function4
   KLMA_40419_misf_G2 → KLMA_40419_misf_G3  (endoplasmic reticulum)

5857. KLMA 40419 GPImisfoldII
   KLMA_40419_misf_G3 → KLMA_40419_misf_G4  (endoplasmic reticulum)

5858. KLMA_40419_Survaliancecplx formation of misfoled protein_Yos9p_Hrd3p_Hrd1p_Usa1p_Der1p
   KLMA_40419_misf_G4 → KLMA_40419_misf_G5  (endoplasmic reticulum)

5859. KLMA 40419 ERAD sec Dsk2p Rad23p Uba1p complex
   KLMA 40419 misf G6 → KLMA 40419 misfolding  (cytoplasm)

5860. KLMA_40419_degradation_misfolding_c
   KLMA 40419 misfolding → KLMA 40419 subunit  (cytoplasm)

5861. r_KLMA_40419_subunit_degradation
   425 ATP + 425 H2O + KLMA 40419 subunit → 425 H+ + 425 ADP + 425 phosphate + 19 L-glycine + 29 L-serine + 12 L-glutamate + 9 L-glutamine + 9 L-aspartate + 30 L-alanine + 19 L-asparagine + 16 L-arginine + 24 L-threonine + 4 L-cysteine + 4 L-tryptophan + 11 L-methionine + 35 L-leucine + 33 L-valine + 17 L-isoleucine + 17 L-lysine + 18 L-proline + 4 L-histidine + 11 L-phenylalanine + 7 L-tyrosine  (cytoplasm)

5862. KLMA_40419_cycle_accumulation
   KLMA_40419_misf → KLMA_40419_misf2  (endoplasmic reticulum)

5863. KLMA_40419 Mature
   KLMA_40419[Golgi] → KLMA 40419 mature[Golgi]  (Golgi)

5864. KLMA 40436 OG M1 M9 ERAD2B
   KLMA_40436_OG_M1_M9_misf → KLMA_40436_OG_M1_M9_misf_G1  (endoplasmic reticulum)

5865. KLMA 40436 OG M1 M9 GPImisfoldII
   KLMA_40436_OG_M1_M9_misf_G3 → KLMA_40436_OG_M1_M9_misf_G4  (endoplasmic reticulum)

5866. KLMA_40436_OG_M1_M9_Survaliancecplx formation of misfoled protein_Yos9p_Hrd3p_Hrd1p_Usa1p_Der1p
   KLMA_40436_OG_M1_M9_misf_G4 → KLMA_40436_OG_M1_M9_misf_G5  (endoplasmic reticulum)

5867. KLMA_40436_degradation_misfolding_c
   KLMA 40436 misfolding → KLMA 40436 subunit  (cytoplasm)

5868. r_KLMA_40436_subunit_degradation
   569 ATP + 569 H2O + KLMA 40436 subunit → 569 H+ + 569 ADP + 569 phosphate + 31 L-glycine + 18 L-serine + 16 L-glutamate + 12 L-glutamine + 15 L-aspartate + 27 L-alanine + 13 L-asparagine + 10 L-arginine + 24 L-threonine + 12 L-cysteine + 17 L-tryptophan + 15 L-methionine + 47 L-leucine + 23 L-valine + 23 L-isoleucine + 24 L-lysine + 22 L-proline + 10 L-histidine + 40 L-phenylalanine + 40 L-tyrosine  (cytoplasm)

5869. KLMA 40436 OG M1 M9 cycle accumulation
   KLMA_40436_OG_M1_M9_misf → KLMA_40436_OG_M1_M9_misf2  (endoplasmic reticulum)

5870. KLMA 40436 OG M1 M8 GLNG Golgi N linked glycosylation I sec Och1p complex
   GDP-alpha-D-mannose[Golgi] + KLMA 40436 OG M1 M8[Golgi] → GDP[Golgi] + KLMA 40436 OG M1 M8 GNG G1[Golgi]  (Golgi)

5871. KLMA 40436 OG M1 M8 GLNG Golgi N linked glycosylation II sec MPOLI complex
   GDP-alpha-D-mannose[Golgi] + KLMA 40436 OG M1 M8 GNG G1[Golgi] → GDP[Golgi] + KLMA 40436 OG M1 M8 GNG G2[Golgi]  (Golgi)

5872. KLMA 40436 OG M1 M8 GLNG Golgi N linked glycosylation III sec MPoLII complex
   7.8 GDP-alpha-D-mannose[Golgi] + KLMA 40436 OG M1 M8 GNG G2[Golgi] → 7.8 GDP[Golgi] + KLMA 40436 OG M1 M8 GNG G3[Golgi]  (Golgi)

5873. KLMA 40436 OG M1 M8 GLNG Golgi N linked glycosylation II sec Mnn1p Mnn2p Mnn5p complex
   GDP-alpha-D-mannose[Golgi] + KLMA 40436 OG M1 M8 GNG G3[Golgi] → GDP[Golgi] + KLMA 40436 OG M1 M8 GNG G4[Golgi]  (Golgi)

5874. KLMA 40436 OG M1 M8 GNG G4 GLOG Golgi O linked manosylation I sec Kre2p ktr1p ktr3p complex
   3 GDP-alpha-D-mannose[Golgi] + KLMA 40436 OG M1 M8 GNG G4[Golgi] → 3 GDP[Golgi] + KLMA 40436 OG M1 M8 GNG G4 GOG G1[Golgi]  (Golgi)

5875. KLMA 40436 OG M1 M8 GNG G4 GLOG Golgi O linked manosylation II sec Mnn1p complex
   2 GDP-alpha-D-mannose[Golgi] + KLMA 40436 OG M1 M8 GNG G4 GOG G1[Golgi] → 2 GDP[Golgi] + KLMA 40436 OG M1 M8 GNG G4 GOG G2[Golgi]  (Golgi)

5876. KLMA_40436_OG_M1_M8_GNG_G4_GOG_G2 Mature
   KLMA 40436 OG M1 M8 GNG G4 GOG G2[Golgi] → KLMA 40436 OG M1 M8 GNG G4 GOG G2 mature[Golgi]  (Golgi)

5877. KLMA 40445 M9 ERAD2B
   KLMA_40445_M9_misf → KLMA_40445_M9_misf_G1  (endoplasmic reticulum)

5878. KLMA 40445 M9 GPImisfoldII
   KLMA_40445_M9_misf_G3 → KLMA_40445_M9_misf_G4  (endoplasmic reticulum)

5879. KLMA 40445 M9 sec Cue1p Ubc6p Ubc7p Hrd1p Hrd3p Der1p complex
   KLMA_40445_M9_misf_G4 → KLMA_40445_M9_misf_G5  (endoplasmic reticulum)

5880. KLMA 40445 M9 ERADM2 sec Cue1p Ubc6p Ubc7p Doa10p complex
   KLMA_40445_M9_misf_G4 → KLMA_40445_M9_misf_G5  (endoplasmic reticulum)

5881. KLMA_40445_degradation_misfolding_c
   KLMA 40445 misfolding → KLMA 40445 subunit  (cytoplasm)

5882. r_KLMA_40445_subunit_degradation
   1367 ATP + 1367 H2O + KLMA 40445 subunit → 1367 H+ + 1367 ADP + 1367 phosphate + 70 L-glycine + 98 L-serine + 60 L-glutamate + 26 L-glutamine + 42 L-aspartate + 91 L-alanine + 42 L-asparagine + 36 L-arginine + 60 L-threonine + 14 L-cysteine + 8 L-tryptophan + 26 L-methionine + 106 L-leucine + 96 L-valine + 66 L-isoleucine + 69 L-lysine + 40 L-proline + 25 L-histidine + 40 L-phenylalanine + 38 L-tyrosine  (cytoplasm)

5883. KLMA 40445 M9 cycle accumulation
   KLMA_40445_M9_misf → KLMA_40445_M9_misf2  (endoplasmic reticulum)

5884. KLMA 40445 M8 GLNG Golgi N linked glycosylation I sec Och1p complex
   6 GDP-alpha-D-mannose[Golgi] + KLMA 40445 M8[Golgi] → 6 GDP[Golgi] + KLMA 40445 M8 GNG G1[Golgi]  (Golgi)

5885. KLMA 40445 M8 GLNG Golgi N linked glycosylation II sec MPOLI complex
   6 GDP-alpha-D-mannose[Golgi] + KLMA 40445 M8 GNG G1[Golgi] → 6 GDP[Golgi] + KLMA 40445 M8 GNG G2[Golgi]  (Golgi)

5886. KLMA 40445 M8 GLNG Golgi N linked glycosylation III sec MPoLII complex
   46.8 GDP-alpha-D-mannose[Golgi] + KLMA 40445 M8 GNG G2[Golgi] → 46.8 GDP[Golgi] + KLMA 40445 M8 GNG G3[Golgi]  (Golgi)

5887. KLMA 40445 M8 GLNG Golgi N linked glycosylation II sec Mnn1p Mnn2p Mnn5p complex
   6 GDP-alpha-D-mannose[Golgi] + KLMA 40445 M8 GNG G3[Golgi] → 6 GDP[Golgi] + KLMA 40445 M8 GNG G4[Golgi]  (Golgi)

5888. KLMA_40445_M8_GNG_G4 Mature
   KLMA 40445 M8 GNG G4[Golgi] → KLMA 40445 M8 GNG G4 mature[Golgi]  (Golgi)

5889. KLMA_40459_ERAD2B
   KLMA_40459_misf → KLMA_40459_misf_G1  (endoplasmic reticulum)

5890. KLMA_40459_ER no real function3
   KLMA_40459_misf_G1 → KLMA_40459_misf_G2  (endoplasmic reticulum)

5891. KLMA_40459_ER no real function4
   KLMA_40459_misf_G2 → KLMA_40459_misf_G3  (endoplasmic reticulum)

5892. KLMA 40459 GPImisfoldII
   KLMA_40459_misf_G3 → KLMA_40459_misf_G4  (endoplasmic reticulum)

5893. KLMA 40459 sec Cue1p Ubc6p Ubc7p Hrd1p Hrd3p Der1p complex
   KLMA_40459_misf_G4 → KLMA_40459_misf_G5  (endoplasmic reticulum)

5894. KLMA_40459_ERADM2_sec_Cue1p_Ubc6p_Ubc7p_Doa10p_complex
   KLMA_40459_misf_G4 → KLMA_40459_misf_G5  (endoplasmic reticulum)

5895. KLMA 40459 ERAD sec Dsk2p Rad23p Uba1p complex
   KLMA 40459 misf G6 → KLMA 40459 misfolding  (cytoplasm)

5896. KLMA_40459_degradation_misfolding_c
   KLMA 40459 misfolding → KLMA 40459 subunit  (cytoplasm)

5897. r_KLMA_40459_subunit_degradation
   244 ATP + 244 H2O + KLMA 40459 subunit → 244 H+ + 244 ADP + 244 phosphate + 8 L-glycine + 12 L-serine + 14 L-glutamate + 7 L-glutamine + 7 L-aspartate + 8 L-alanine + 2 L-asparagine + 6 L-arginine + 16 L-threonine + L-cysteine + 2 L-tryptophan + 7 L-methionine + 34 L-leucine + 13 L-valine + 12 L-isoleucine + 17 L-lysine + 8 L-proline + 2 L-histidine + 7 L-phenylalanine + 6 L-tyrosine  (cytoplasm)

5898. KLMA_40459_cycle_accumulation
   KLMA_40459_misf → KLMA_40459_misf2  (endoplasmic reticulum)

5899. KLMA_40459 Mature
   KLMA_40459[Golgi] → KLMA 40459 mature[Golgi]  (Golgi)

5900. KLMA_40467_ERAD2B
   KLMA_40467_misf → KLMA_40467_misf_G1  (endoplasmic reticulum)

5901. KLMA_40467_ER no real function3
   KLMA_40467_misf_G1 → KLMA_40467_misf_G2  (endoplasmic reticulum)